# Degradation of aromatic compounds - Streptococcus pyogenes MGAS9429 (serotype M12)
KEGG pathway spk01220
Organism: Streptococcus pyogenes MGAS9429 (serotype M12) (Prokaryotes > Bacteria > Bacilli > Streptococcus)
Derived from the reference map by orthology, which does not show that the pathway is active here.
Class: Pathway map

[Reactions]
- Catechol => 2-Hydroxymuconate semialdehyde. Catechol + Oxygen <=> 2-Hydroxymuconate semialdehyde (R00816, EC 1.13.11.2). Catalysed by catechol 2,3-dioxygenase: MGAS9429_Spy1798.
- 2-Hydroxymuconate <=> gamma-Oxalocrotonate (R03966, EC 5.3.2.6). Catalysed by 4-oxalocrotonate tautomerase: MGAS9429_Spy0978.
- Acetaldehyde => Acetyl-CoA. Acetaldehyde + CoA + NAD+ <=> Acetyl-CoA + NADH + H+ (R00228, EC 1.2.1.10). Catalysed by acetaldehyde dehydrogenase / alcohol dehydrogenase: adh2 (MGAS9429_Spy0040).
- 4-Methylcatechol => 2-Hydroxy-5-methyl-cis,cis-muconic semialdehyde. 4-Methylcatechol + Oxygen <=> 2-Hydroxy-5-methyl-cis,cis-muconic semialdehyde (R05295, EC 1.13.11.2). Catalysed by catechol 2,3-dioxygenase: MGAS9429_Spy1798.
- 2-Hydroxy-5-methyl-cis,cis-muconate <=> 2-Oxo-5-methyl-cis-muconate (R05389, EC 5.3.2.6). Catalysed by 4-oxalocrotonate tautomerase: MGAS9429_Spy0978.
- 2,3-Dihydroxytoluene => 2-Hydroxy-6-keto-2,4-heptadienoate. 2,3-Dihydroxytoluene + Oxygen <=> 2-Hydroxy-6-keto-2,4-heptadienoate (R04089, EC 1.13.11.2). Catalysed by catechol 2,3-dioxygenase: MGAS9429_Spy1798.
- 3-Vinylcatechol => 2-Hydroxy-6-oxoocta-2,4,7-trienoate. 3-Vinylcatechol + Oxygen <=> 2-Hydroxy-6-oxoocta-2,4,7-trienoate (R05404, EC 1.13.11.2). Catalysed by catechol 2,3-dioxygenase: MGAS9429_Spy1798.
- 1-Hydroxymethylnaphthalene => 1-Naphthaldehyde. 1-Hydroxymethylnaphthalene + NAD+ <=> 1-Naphthaldehyde + NADH + H+ (R06917, EC 1.1.1.1). Catalysed by acetaldehyde dehydrogenase / alcohol dehydrogenase: adh2; alcohol dehydrogenase, propanol-preferring: adhA (MGAS9429_Spy0041).
- (2-Naphthyl)methanol => 2-Naphthaldehyde. (2-Naphthyl)methanol + NAD+ <=> 2-Naphthaldehyde + NADH + H+ (R06927, EC 1.1.1.1). Catalysed by acetaldehyde dehydrogenase / alcohol dehydrogenase: adh2; alcohol dehydrogenase, propanol-preferring: adhA.
